One subsystem of E. coli iJR904 (bioasp/meneco-pp), a genome-scale metabolic model of an organism or community that the file does not name: 7 reactions.
The model file names no subsystems; reactions are grouped by the subsystem or pathway that their identifiers have in BiGG, VMH, KEGG or MetaCyc, so a group may be only a fragment of its pathway.

1. ALAt2rpp
   ala-L [periplasm] + H+ [periplasm] ⇌ H+ [cytosol] + ala-L [cytosol]

2. ASPt2rpp
   asp-L [periplasm] + H+ [periplasm] ⇌ H+ [cytosol] + asp-L [cytosol]

3. CYTDt2rpp
   Cytidine [periplasm] + H+ [periplasm] ⇌ H+ [cytosol] + Cytidine [cytosol]

4. GLYt2rpp
   Glycine [periplasm] + H+ [periplasm] ⇌ H+ [cytosol] + Glycine [cytosol]

5. THMDt2rpp
   H+ [periplasm] + Thymidine C10H14N2O5 [periplasm] ⇌ Thymidine C10H14N2O5 [cytosol] + H+ [cytosol]

6. URAt2rpp
   H+ [periplasm] + Uracil [periplasm] ⇌ H+ [cytosol] + Uracil [cytosol]

7. URIt2rpp
   H+ [periplasm] + Uridine [periplasm] ⇌ H+ [cytosol] + Uridine [cytosol]

Subsystem: Transport, periplasmatic